Hyaluronan metabolism in Streptococcus pneumoniae NP112
Subsystem of AGORA2 Streptococcus pneumoniae NP112, a genome-scale metabolic model of Streptococcus pneumoniae NP112, version 2.01. It holds 3 reactions.

- H2O + hyaluronan -> D-glucuronate + hyaluronan degradation product 1 in the extracellular space. beta-glucuronidase, hyaluronan degradation (EC 3.2.1.31), no gene assigned.
- H2O + hyaluronan degradation product 1 -> N-acetyl-D-glucosamine + hyaluronan biosynthesis, precursor 1 in the extracellular space. beta-N-acetylhexosaminidase, hyaluronan degradation (EC 3.2.1.52), no gene assigned.
- 2 H2O + hyaluronan biosynthesis, precursor 1 -> N-acetyl-D-glucosamine + D-glucuronate in the extracellular space. beta-glucuronidase, hyaluronan degradation (EC 3.2.1.31), no gene assigned.